One subsystem of 160491.19 (emmamglass/PATHGENN), a genome-scale metabolic model of Streptococcus pyogenes str. Manfredo: 5 reactions and 8 genes.
The model file names no subsystems; reactions are grouped by the subsystem or pathway that their identifiers have in BiGG, VMH, KEGG or MetaCyc, so a group may be only a fragment of its pathway.
Identifiers like fpr:FP2_02770 are KEGG genes, often of other species, which seem to stand in for this genome's matching genes.

1. S-Adenosyl-L-Methionine:Cobalt-Precorrin-5B (C1)-Methyltransferase, EC 2.1.1.195
   Cobalt-precorrin 5B + S-Adenosyl-L-methionine <=> Cobalt-precorrin 6 + S-Adenosyl-homocysteine + H+  (cytosol)
   Genes: fpr:FP2_02770 or fpa:FPR_29210 or pth:PTH_0951

2. CobT, EC 2.4.2.21
   Dimethylbenzimidazole + Nicotinate ribonucleotide <=> Niacin + alpha-Ribazole 5'-phosphate + H+  (cytosol)
   Genes: bpl:BURPS1106A_1037 or bpsa:BBU_1201

3. adenosylcobyric acid synthase (glutamine-hydrolysing), EC 6.3.5.10
   Adenosyl cobyrinate diamide + 4 H2O + 4 ATP + 4 L-Glutamine <=> Adenosylcobyric acid + 4 ADP + 4 Phosphate + 4 L-Glutamate + 4 H+  (cytosol)
   Genes: mete:tca_00754

4. Anaerobic Cobalt Chelatase, EC 4.99.1.3
   Co2+ + Sirohydrochlorin <=> Cobalt-precorrin 2 + 2 H+  (cytosol)
   Genes: kal:KALB_1452

5. Coproporphyrinogen-Iii:S-Adenosyl-L-Methionine Oxidoreductase(Decarboxylating), EC 1.3.98.3, 1.3.99.22
   CoproporphyrinogenIII + 2 S-Adenosyl-L-methionine <=> ProtoporphyrinogenIX + 2 5'-Deoxyadenosine + 2 CO2 + 2 L-Methionine  (cytosol)
   Genes: bwh:A9C19_05950

Genes: fpr:FP2_02770, fpa:FPR_29210, pth:PTH_0951, bpl:BURPS1106A_1037, bpsa:BBU_1201, mete:tca_00754, kal:KALB_1452, bwh:A9C19_05950

Subsystem: Porphyrin and chlorophyll metabolism